Galactose metabolism in Yarrowia lipolytica
Subsystem of Genome-scale model of Yarrowia lipolytica W29 (yhong075-sketch/iyali26_gem), a genome-scale metabolic model of Yarrowia lipolytica. It holds 5 reactions and 4 genes.

1. galactokinase, EC 2.7.1.6
   ATP + D-galactose -> 2 H+_p+1 + ADP + alpha-D-galactose 1-phosphate  (cytoplasm)
   Genes: YALI1_C18258g
   MetaNetX MNXR192437

2. galactose-1-phosphate uridylyltransferase, EC 2.7.7.10, 2.7.7.64, 2.7.7.9
   2 H+_p+1 + UTP + alpha-D-galactose 1-phosphate -> diphosphate + UDP-D-galactose  (cytoplasm)
   Genes: YALI1_F31405g
   Rhea 14209, 14210; KEGG R00502; MetaNetX MNXR144933

3. UDPglucose 4-epimerase, EC 5.1.3.2
   UDP-D-glucose + 2 H+_p+1 <-> UDP-D-galactose  (cytoplasm)
   Genes: COBRAProtein655
   Rhea 22168, 22169; KEGG R00291; MetaNetX MNXR152254

4. UDPglucose--hexose-1-phosphate uridylyltransferase, EC 2.7.7.12
   UDP-D-glucose + alpha-D-galactose 1-phosphate + 4 H+_p+1 <-> UDP-D-galactose + D-glucose 1-phosphate  (cytoplasm)
   Genes: YALI1_F31405g
   MetaNetX MNXR152268

5. UTP-glucose-1-phosphate uridylyltransferase, EC 2.7.7.9
   UTP + D-glucose 1-phosphate <-> 2 H+_p+1 + UDP-D-glucose + diphosphate  (cytoplasm)
   Genes: YALI1_A02775g
   MetaNetX MNXR180407

Genes: YALI1_C18258g, YALI1_F31405g, COBRAProtein655, YALI1_A02775g